modelKMX_Insulin (edkerk/pcSecYeastSpecies): Reactions with no subsystem (part 78 of 115)
Organism: an organism or community that the file does not name
17127 reactions and 738 genes.

14934. r_KLMA_20158_peptide_translation
   761 ATP + 1522 H2O + 761 GTP + 37 Val-tRNA(Val) + 22 Ile-tRNA(Ile) + 32 Leu-tRNA(Leu) + 4 Trp-tRNA(Trp) + 7 Met-tRNA(Met) + 6 Cys-tRNA(Cys) + 7 His-tRNA(His) + 14 Tyr-tRNA(Tyr) + 34 Ala-tRNA(Ala) + 11 Asn-tRNA(Asn) + 12 Gln-tRNA(Gln) + 43 Gly-tRNA(Gly) + 27 Lys-tRNA(Lys) + 12 Phe-tRNA(Phe) + 17 Pro-tRNA(Pro) + 28 Ser-tRNA(Ser) + 18 Thr-tRNA(Thr) + 16 Asp-tRNA(Asp) + 11 s_0428 + 22 s_0748 -> 1522 H+ + 761 ADP + 1522 phosphate + 761 GDP + 37 tRNA(Val), cytoplasmic + 22 tRNA(Ile), cytoplasmic + 32 tRNA(Leu), cytoplasmic + 4 tRNA(Trp), cytoplasmic + 7 tRNA(Met), cytoplasmic + 6 tRNA(Cys), cytoplasmic + 7 tRNA(His), cytoplasmic + 14 tRNA(Tyr), cytoplasmic + 34 tRNA(Ala), cytoplasmic + 11 tRNA(Asn), cytoplasmic + 12 tRNA(Gln), cytoplasmic + 43 tRNA(Gly), cytoplasmic + 27 tRNA(Lys), cytoplasmic + 12 tRNA(Phe), cytoplasmic + 17 tRNA(Pro), cytoplasmic + 28 tRNA(Ser), cytoplasmic + 18 tRNA(Thr), cytoplasmic + 16 tRNA(Asp), cytoplasmic + KLMA 20158 peptide + 11 s_1583 + 22 s_1591  (cytoplasm)

14935. r_KLMA_20165_peptide_translation
   457 ATP + 914 H2O + 457 GTP + 13 Val-tRNA(Val) + 14 Ile-tRNA(Ile) + 23 Leu-tRNA(Leu) + 2 Trp-tRNA(Trp) + 9 Met-tRNA(Met) + 4 Cys-tRNA(Cys) + 5 His-tRNA(His) + 3 Tyr-tRNA(Tyr) + 14 Ala-tRNA(Ala) + 7 Asn-tRNA(Asn) + 9 Gln-tRNA(Gln) + 16 Gly-tRNA(Gly) + 24 Lys-tRNA(Lys) + 5 Phe-tRNA(Phe) + 16 Pro-tRNA(Pro) + 12 Ser-tRNA(Ser) + 10 Thr-tRNA(Thr) + 18 Asp-tRNA(Asp) + 9 s_0428 + 15 s_0748 -> 914 H+ + 457 ADP + 914 phosphate + 457 GDP + 13 tRNA(Val), cytoplasmic + 14 tRNA(Ile), cytoplasmic + 23 tRNA(Leu), cytoplasmic + 2 tRNA(Trp), cytoplasmic + 9 tRNA(Met), cytoplasmic + 4 tRNA(Cys), cytoplasmic + 5 tRNA(His), cytoplasmic + 3 tRNA(Tyr), cytoplasmic + 14 tRNA(Ala), cytoplasmic + 7 tRNA(Asn), cytoplasmic + 9 tRNA(Gln), cytoplasmic + 16 tRNA(Gly), cytoplasmic + 24 tRNA(Lys), cytoplasmic + 5 tRNA(Phe), cytoplasmic + 16 tRNA(Pro), cytoplasmic + 12 tRNA(Ser), cytoplasmic + 10 tRNA(Thr), cytoplasmic + 18 tRNA(Asp), cytoplasmic + KLMA 20165 peptide + 9 s_1583 + 15 s_1591  (cytoplasm)

14936. r_KLMA_20172_peptide_translation
   829 ATP + 1658 H2O + 829 GTP + 25 Val-tRNA(Val) + 17 Ile-tRNA(Ile) + 33 Leu-tRNA(Leu) + 3 Trp-tRNA(Trp) + 18 Met-tRNA(Met) + 7 Cys-tRNA(Cys) + 8 His-tRNA(His) + 21 Tyr-tRNA(Tyr) + 44 Ala-tRNA(Ala) + 14 Asn-tRNA(Asn) + 15 Gln-tRNA(Gln) + 39 Gly-tRNA(Gly) + 25 Lys-tRNA(Lys) + 17 Phe-tRNA(Phe) + 13 Pro-tRNA(Pro) + 25 Ser-tRNA(Ser) + 21 Thr-tRNA(Thr) + 21 Asp-tRNA(Asp) + 21 s_0428 + 27 s_0748 -> 1658 H+ + 829 ADP + 1658 phosphate + 829 GDP + 25 tRNA(Val), cytoplasmic + 17 tRNA(Ile), cytoplasmic + 33 tRNA(Leu), cytoplasmic + 3 tRNA(Trp), cytoplasmic + 18 tRNA(Met), cytoplasmic + 7 tRNA(Cys), cytoplasmic + 8 tRNA(His), cytoplasmic + 21 tRNA(Tyr), cytoplasmic + 44 tRNA(Ala), cytoplasmic + 14 tRNA(Asn), cytoplasmic + 15 tRNA(Gln), cytoplasmic + 39 tRNA(Gly), cytoplasmic + 25 tRNA(Lys), cytoplasmic + 17 tRNA(Phe), cytoplasmic + 13 tRNA(Pro), cytoplasmic + 25 tRNA(Ser), cytoplasmic + 21 tRNA(Thr), cytoplasmic + 21 tRNA(Asp), cytoplasmic + KLMA 20172 peptide + 21 s_1583 + 27 s_1591  (cytoplasm)

14937. r_KLMA_20181_peptide_translation
   741 ATP + 1482 H2O + 741 GTP + 29 Val-tRNA(Val) + 21 Ile-tRNA(Ile) + 35 Leu-tRNA(Leu) + 8 Trp-tRNA(Trp) + 12 Met-tRNA(Met) + 8 Cys-tRNA(Cys) + 10 His-tRNA(His) + 10 Tyr-tRNA(Tyr) + 20 Ala-tRNA(Ala) + 14 Asn-tRNA(Asn) + 20 Gln-tRNA(Gln) + 30 Gly-tRNA(Gly) + 20 Lys-tRNA(Lys) + 20 Phe-tRNA(Phe) + 20 Pro-tRNA(Pro) + 13 Ser-tRNA(Ser) + 14 Thr-tRNA(Thr) + 17 Asp-tRNA(Asp) + 20 s_0428 + 29 s_0748 -> 1482 H+ + 741 ADP + 1482 phosphate + 741 GDP + 29 tRNA(Val), cytoplasmic + 21 tRNA(Ile), cytoplasmic + 35 tRNA(Leu), cytoplasmic + 8 tRNA(Trp), cytoplasmic + 12 tRNA(Met), cytoplasmic + 8 tRNA(Cys), cytoplasmic + 10 tRNA(His), cytoplasmic + 10 tRNA(Tyr), cytoplasmic + 20 tRNA(Ala), cytoplasmic + 14 tRNA(Asn), cytoplasmic + 20 tRNA(Gln), cytoplasmic + 30 tRNA(Gly), cytoplasmic + 20 tRNA(Lys), cytoplasmic + 20 tRNA(Phe), cytoplasmic + 20 tRNA(Pro), cytoplasmic + 13 tRNA(Ser), cytoplasmic + 14 tRNA(Thr), cytoplasmic + 17 tRNA(Asp), cytoplasmic + KLMA 20181 peptide + 20 s_1583 + 29 s_1591  (cytoplasm)

14938. r_KLMA_20193_peptide_translation
   1691 ATP + 3382 H2O + 1691 GTP + 45 Val-tRNA(Val) + 72 Ile-tRNA(Ile) + 95 Leu-tRNA(Leu) + 10 Trp-tRNA(Trp) + 20 Met-tRNA(Met) + 7 Cys-tRNA(Cys) + 19 His-tRNA(His) + 36 Tyr-tRNA(Tyr) + 40 Ala-tRNA(Ala) + 49 Asn-tRNA(Asn) + 32 Gln-tRNA(Gln) + 42 Gly-tRNA(Gly) + 55 Lys-tRNA(Lys) + 45 Phe-tRNA(Phe) + 26 Pro-tRNA(Pro) + 74 Ser-tRNA(Ser) + 39 Thr-tRNA(Thr) + 49 Asp-tRNA(Asp) + 53 s_0428 + 37 s_0748 -> 3382 H+ + 1691 ADP + 3382 phosphate + 1691 GDP + 45 tRNA(Val), cytoplasmic + 72 tRNA(Ile), cytoplasmic + 95 tRNA(Leu), cytoplasmic + 10 tRNA(Trp), cytoplasmic + 20 tRNA(Met), cytoplasmic + 7 tRNA(Cys), cytoplasmic + 19 tRNA(His), cytoplasmic + 36 tRNA(Tyr), cytoplasmic + 40 tRNA(Ala), cytoplasmic + 49 tRNA(Asn), cytoplasmic + 32 tRNA(Gln), cytoplasmic + 42 tRNA(Gly), cytoplasmic + 55 tRNA(Lys), cytoplasmic + 45 tRNA(Phe), cytoplasmic + 26 tRNA(Pro), cytoplasmic + 74 tRNA(Ser), cytoplasmic + 39 tRNA(Thr), cytoplasmic + 49 tRNA(Asp), cytoplasmic + KLMA 20193 peptide + 53 s_1583 + 37 s_1591  (cytoplasm)

14939. r_KLMA_20202_peptide_translation
   995 ATP + 1990 H2O + 995 GTP + 37 Val-tRNA(Val) + 29 Ile-tRNA(Ile) + 44 Leu-tRNA(Leu) + 9 Trp-tRNA(Trp) + 12 Met-tRNA(Met) + 4 Cys-tRNA(Cys) + 11 His-tRNA(His) + 15 Tyr-tRNA(Tyr) + 29 Ala-tRNA(Ala) + 27 Asn-tRNA(Asn) + 21 Gln-tRNA(Gln) + 41 Gly-tRNA(Gly) + 34 Lys-tRNA(Lys) + 22 Phe-tRNA(Phe) + 13 Pro-tRNA(Pro) + 40 Ser-tRNA(Ser) + 33 Thr-tRNA(Thr) + 20 Asp-tRNA(Asp) + 19 s_0428 + 37 s_0748 -> 1990 H+ + 995 ADP + 1990 phosphate + 995 GDP + 37 tRNA(Val), cytoplasmic + 29 tRNA(Ile), cytoplasmic + 44 tRNA(Leu), cytoplasmic + 9 tRNA(Trp), cytoplasmic + 12 tRNA(Met), cytoplasmic + 4 tRNA(Cys), cytoplasmic + 11 tRNA(His), cytoplasmic + 15 tRNA(Tyr), cytoplasmic + 29 tRNA(Ala), cytoplasmic + 27 tRNA(Asn), cytoplasmic + 21 tRNA(Gln), cytoplasmic + 41 tRNA(Gly), cytoplasmic + 34 tRNA(Lys), cytoplasmic + 22 tRNA(Phe), cytoplasmic + 13 tRNA(Pro), cytoplasmic + 40 tRNA(Ser), cytoplasmic + 33 tRNA(Thr), cytoplasmic + 20 tRNA(Asp), cytoplasmic + KLMA 20202 peptide + 19 s_1583 + 37 s_1591  (cytoplasm)

14940. r_KLMA_20208_peptide_translation
   843 ATP + 1686 H2O + 843 GTP + 30 Val-tRNA(Val) + 31 Ile-tRNA(Ile) + 30 Leu-tRNA(Leu) + 10 Trp-tRNA(Trp) + 8 Met-tRNA(Met) + 7 Cys-tRNA(Cys) + 7 His-tRNA(His) + 24 Tyr-tRNA(Tyr) + 25 Ala-tRNA(Ala) + 18 Asn-tRNA(Asn) + 11 Gln-tRNA(Gln) + 33 Gly-tRNA(Gly) + 29 Lys-tRNA(Lys) + 25 Phe-tRNA(Phe) + 23 Pro-tRNA(Pro) + 25 Ser-tRNA(Ser) + 25 Thr-tRNA(Thr) + 19 Asp-tRNA(Asp) + 20 s_0428 + 21 s_0748 -> 1686 H+ + 843 ADP + 1686 phosphate + 843 GDP + 30 tRNA(Val), cytoplasmic + 31 tRNA(Ile), cytoplasmic + 30 tRNA(Leu), cytoplasmic + 10 tRNA(Trp), cytoplasmic + 8 tRNA(Met), cytoplasmic + 7 tRNA(Cys), cytoplasmic + 7 tRNA(His), cytoplasmic + 24 tRNA(Tyr), cytoplasmic + 25 tRNA(Ala), cytoplasmic + 18 tRNA(Asn), cytoplasmic + 11 tRNA(Gln), cytoplasmic + 33 tRNA(Gly), cytoplasmic + 29 tRNA(Lys), cytoplasmic + 25 tRNA(Phe), cytoplasmic + 23 tRNA(Pro), cytoplasmic + 25 tRNA(Ser), cytoplasmic + 25 tRNA(Thr), cytoplasmic + 19 tRNA(Asp), cytoplasmic + KLMA 20208 peptide + 20 s_1583 + 21 s_1591  (cytoplasm)

14941. r_KLMA_20220_peptide_translation
   825 ATP + 1650 H2O + 825 GTP + 34 Val-tRNA(Val) + 26 Ile-tRNA(Ile) + 38 Leu-tRNA(Leu) + 11 Met-tRNA(Met) + 6 Cys-tRNA(Cys) + 5 His-tRNA(His) + 8 Tyr-tRNA(Tyr) + 42 Ala-tRNA(Ala) + 17 Asn-tRNA(Asn) + 16 Gln-tRNA(Gln) + 49 Gly-tRNA(Gly) + 30 Lys-tRNA(Lys) + 13 Phe-tRNA(Phe) + 15 Pro-tRNA(Pro) + 26 Ser-tRNA(Ser) + 21 Thr-tRNA(Thr) + 16 Asp-tRNA(Asp) + 14 s_0428 + 25 s_0748 -> 1650 H+ + 825 ADP + 1650 phosphate + 825 GDP + 34 tRNA(Val), cytoplasmic + 26 tRNA(Ile), cytoplasmic + 38 tRNA(Leu), cytoplasmic + 11 tRNA(Met), cytoplasmic + 6 tRNA(Cys), cytoplasmic + 5 tRNA(His), cytoplasmic + 8 tRNA(Tyr), cytoplasmic + 42 tRNA(Ala), cytoplasmic + 17 tRNA(Asn), cytoplasmic + 16 tRNA(Gln), cytoplasmic + 49 tRNA(Gly), cytoplasmic + 30 tRNA(Lys), cytoplasmic + 13 tRNA(Phe), cytoplasmic + 15 tRNA(Pro), cytoplasmic + 26 tRNA(Ser), cytoplasmic + 21 tRNA(Thr), cytoplasmic + 16 tRNA(Asp), cytoplasmic + KLMA 20220 peptide + 14 s_1583 + 25 s_1591  (cytoplasm)

14942. r_KLMA_20221_peptide_translation
   1111 ATP + 2222 H2O + 1111 GTP + 43 Val-tRNA(Val) + 58 Ile-tRNA(Ile) + 44 Leu-tRNA(Leu) + 16 Trp-tRNA(Trp) + 19 Met-tRNA(Met) + 10 Cys-tRNA(Cys) + 7 His-tRNA(His) + 34 Tyr-tRNA(Tyr) + 29 Ala-tRNA(Ala) + 30 Asn-tRNA(Asn) + 13 Gln-tRNA(Gln) + 48 Gly-tRNA(Gly) + 22 Lys-tRNA(Lys) + 31 Phe-tRNA(Phe) + 22 Pro-tRNA(Pro) + 54 Ser-tRNA(Ser) + 25 Thr-tRNA(Thr) + 16 Asp-tRNA(Asp) + 16 s_0428 + 18 s_0748 -> 2222 H+ + 1111 ADP + 2222 phosphate + 1111 GDP + 43 tRNA(Val), cytoplasmic + 58 tRNA(Ile), cytoplasmic + 44 tRNA(Leu), cytoplasmic + 16 tRNA(Trp), cytoplasmic + 19 tRNA(Met), cytoplasmic + 10 tRNA(Cys), cytoplasmic + 7 tRNA(His), cytoplasmic + 34 tRNA(Tyr), cytoplasmic + 29 tRNA(Ala), cytoplasmic + 30 tRNA(Asn), cytoplasmic + 13 tRNA(Gln), cytoplasmic + 48 tRNA(Gly), cytoplasmic + 22 tRNA(Lys), cytoplasmic + 31 tRNA(Phe), cytoplasmic + 22 tRNA(Pro), cytoplasmic + 54 tRNA(Ser), cytoplasmic + 25 tRNA(Thr), cytoplasmic + 16 tRNA(Asp), cytoplasmic + KLMA 20221 peptide + 16 s_1583 + 18 s_1591  (cytoplasm)

14943. r_KLMA_20243_peptide_translation
   303 ATP + 606 H2O + 303 GTP + 12 Val-tRNA(Val) + 5 Ile-tRNA(Ile) + 13 Leu-tRNA(Leu) + Trp-tRNA(Trp) + 7 Met-tRNA(Met) + 2 Cys-tRNA(Cys) + 4 His-tRNA(His) + 3 Tyr-tRNA(Tyr) + 10 Ala-tRNA(Ala) + 2 Asn-tRNA(Asn) + 6 Gln-tRNA(Gln) + 13 Gly-tRNA(Gly) + 10 Lys-tRNA(Lys) + 8 Phe-tRNA(Phe) + 8 Pro-tRNA(Pro) + 20 Ser-tRNA(Ser) + 6 Thr-tRNA(Thr) + 6 Asp-tRNA(Asp) + 8 s_0428 + 7 s_0748 -> 606 H+ + 303 ADP + 606 phosphate + 303 GDP + 12 tRNA(Val), cytoplasmic + 5 tRNA(Ile), cytoplasmic + 13 tRNA(Leu), cytoplasmic + tRNA(Trp), cytoplasmic + 7 tRNA(Met), cytoplasmic + 2 tRNA(Cys), cytoplasmic + 4 tRNA(His), cytoplasmic + 3 tRNA(Tyr), cytoplasmic + 10 tRNA(Ala), cytoplasmic + 2 tRNA(Asn), cytoplasmic + 6 tRNA(Gln), cytoplasmic + 13 tRNA(Gly), cytoplasmic + 10 tRNA(Lys), cytoplasmic + 8 tRNA(Phe), cytoplasmic + 8 tRNA(Pro), cytoplasmic + 20 tRNA(Ser), cytoplasmic + 6 tRNA(Thr), cytoplasmic + 6 tRNA(Asp), cytoplasmic + KLMA 20243 peptide + 8 s_1583 + 7 s_1591  (cytoplasm)

14944. r_KLMA_20244_peptide_translation
   751 ATP + 1502 H2O + 751 GTP + 21 Val-tRNA(Val) + 20 Ile-tRNA(Ile) + 48 Leu-tRNA(Leu) + 12 Trp-tRNA(Trp) + 15 Met-tRNA(Met) + 11 Cys-tRNA(Cys) + 2 His-tRNA(His) + 15 Tyr-tRNA(Tyr) + 34 Ala-tRNA(Ala) + 10 Asn-tRNA(Asn) + 12 Gln-tRNA(Gln) + 39 Gly-tRNA(Gly) + 20 Lys-tRNA(Lys) + 19 Phe-tRNA(Phe) + 17 Pro-tRNA(Pro) + 25 Ser-tRNA(Ser) + 19 Thr-tRNA(Thr) + 13 Asp-tRNA(Asp) + 15 s_0428 + 8 s_0748 -> 1502 H+ + 751 ADP + 1502 phosphate + 751 GDP + 21 tRNA(Val), cytoplasmic + 20 tRNA(Ile), cytoplasmic + 48 tRNA(Leu), cytoplasmic + 12 tRNA(Trp), cytoplasmic + 15 tRNA(Met), cytoplasmic + 11 tRNA(Cys), cytoplasmic + 2 tRNA(His), cytoplasmic + 15 tRNA(Tyr), cytoplasmic + 34 tRNA(Ala), cytoplasmic + 10 tRNA(Asn), cytoplasmic + 12 tRNA(Gln), cytoplasmic + 39 tRNA(Gly), cytoplasmic + 20 tRNA(Lys), cytoplasmic + 19 tRNA(Phe), cytoplasmic + 17 tRNA(Pro), cytoplasmic + 25 tRNA(Ser), cytoplasmic + 19 tRNA(Thr), cytoplasmic + 13 tRNA(Asp), cytoplasmic + KLMA 20244 peptide + 15 s_1583 + 8 s_1591  (cytoplasm)

14945. r_KLMA_20246_peptide_translation
   797 ATP + 1594 H2O + 797 GTP + 20 Val-tRNA(Val) + 17 Ile-tRNA(Ile) + 43 Leu-tRNA(Leu) + 6 Trp-tRNA(Trp) + 7 Met-tRNA(Met) + 4 Cys-tRNA(Cys) + 7 His-tRNA(His) + 12 Tyr-tRNA(Tyr) + 30 Ala-tRNA(Ala) + 17 Asn-tRNA(Asn) + 15 Gln-tRNA(Gln) + 19 Gly-tRNA(Gly) + 31 Lys-tRNA(Lys) + 20 Phe-tRNA(Phe) + 17 Pro-tRNA(Pro) + 36 Ser-tRNA(Ser) + 31 Thr-tRNA(Thr) + 23 Asp-tRNA(Asp) + 12 s_0428 + 31 s_0748 -> 1594 H+ + 797 ADP + 1594 phosphate + 797 GDP + 20 tRNA(Val), cytoplasmic + 17 tRNA(Ile), cytoplasmic + 43 tRNA(Leu), cytoplasmic + 6 tRNA(Trp), cytoplasmic + 7 tRNA(Met), cytoplasmic + 4 tRNA(Cys), cytoplasmic + 7 tRNA(His), cytoplasmic + 12 tRNA(Tyr), cytoplasmic + 30 tRNA(Ala), cytoplasmic + 17 tRNA(Asn), cytoplasmic + 15 tRNA(Gln), cytoplasmic + 19 tRNA(Gly), cytoplasmic + 31 tRNA(Lys), cytoplasmic + 20 tRNA(Phe), cytoplasmic + 17 tRNA(Pro), cytoplasmic + 36 tRNA(Ser), cytoplasmic + 31 tRNA(Thr), cytoplasmic + 23 tRNA(Asp), cytoplasmic + KLMA 20246 peptide + 12 s_1583 + 31 s_1591  (cytoplasm)

14946. r_KLMA_20256_peptide_translation
   1809 ATP + 3618 H2O + 1809 GTP + 53 Val-tRNA(Val) + 70 Ile-tRNA(Ile) + 80 Leu-tRNA(Leu) + 17 Trp-tRNA(Trp) + 15 Met-tRNA(Met) + 5 Cys-tRNA(Cys) + 23 His-tRNA(His) + 36 Tyr-tRNA(Tyr) + 53 Ala-tRNA(Ala) + 49 Asn-tRNA(Asn) + 44 Gln-tRNA(Gln) + 55 Gly-tRNA(Gly) + 59 Lys-tRNA(Lys) + 41 Phe-tRNA(Phe) + 36 Pro-tRNA(Pro) + 54 Ser-tRNA(Ser) + 45 Thr-tRNA(Thr) + 60 Asp-tRNA(Asp) + 44 s_0428 + 65 s_0748 -> 3618 H+ + 1809 ADP + 3618 phosphate + 1809 GDP + 53 tRNA(Val), cytoplasmic + 70 tRNA(Ile), cytoplasmic + 80 tRNA(Leu), cytoplasmic + 17 tRNA(Trp), cytoplasmic + 15 tRNA(Met), cytoplasmic + 5 tRNA(Cys), cytoplasmic + 23 tRNA(His), cytoplasmic + 36 tRNA(Tyr), cytoplasmic + 53 tRNA(Ala), cytoplasmic + 49 tRNA(Asn), cytoplasmic + 44 tRNA(Gln), cytoplasmic + 55 tRNA(Gly), cytoplasmic + 59 tRNA(Lys), cytoplasmic + 41 tRNA(Phe), cytoplasmic + 36 tRNA(Pro), cytoplasmic + 54 tRNA(Ser), cytoplasmic + 45 tRNA(Thr), cytoplasmic + 60 tRNA(Asp), cytoplasmic + KLMA 20256 peptide + 44 s_1583 + 65 s_1591  (cytoplasm)

14947. r_KLMA_20258_peptide_translation
   1059 ATP + 2118 H2O + 1059 GTP + 35 Val-tRNA(Val) + 40 Ile-tRNA(Ile) + 54 Leu-tRNA(Leu) + 10 Trp-tRNA(Trp) + 17 Met-tRNA(Met) + 9 Cys-tRNA(Cys) + 8 His-tRNA(His) + 19 Tyr-tRNA(Tyr) + 42 Ala-tRNA(Ala) + 21 Asn-tRNA(Asn) + 24 Gln-tRNA(Gln) + 43 Gly-tRNA(Gly) + 20 Lys-tRNA(Lys) + 36 Phe-tRNA(Phe) + 22 Pro-tRNA(Pro) + 44 Ser-tRNA(Ser) + 24 Thr-tRNA(Thr) + 16 Asp-tRNA(Asp) + 24 s_0428 + 21 s_0748 -> 2118 H+ + 1059 ADP + 2118 phosphate + 1059 GDP + 35 tRNA(Val), cytoplasmic + 40 tRNA(Ile), cytoplasmic + 54 tRNA(Leu), cytoplasmic + 10 tRNA(Trp), cytoplasmic + 17 tRNA(Met), cytoplasmic + 9 tRNA(Cys), cytoplasmic + 8 tRNA(His), cytoplasmic + 19 tRNA(Tyr), cytoplasmic + 42 tRNA(Ala), cytoplasmic + 21 tRNA(Asn), cytoplasmic + 24 tRNA(Gln), cytoplasmic + 43 tRNA(Gly), cytoplasmic + 20 tRNA(Lys), cytoplasmic + 36 tRNA(Phe), cytoplasmic + 22 tRNA(Pro), cytoplasmic + 44 tRNA(Ser), cytoplasmic + 24 tRNA(Thr), cytoplasmic + 16 tRNA(Asp), cytoplasmic + KLMA 20258 peptide + 24 s_1583 + 21 s_1591  (cytoplasm)

14948. r_KLMA_20259_peptide_translation
   997 ATP + 1994 H2O + 997 GTP + 27 Val-tRNA(Val) + 37 Ile-tRNA(Ile) + 38 Leu-tRNA(Leu) + 8 Trp-tRNA(Trp) + 11 Met-tRNA(Met) + 5 Cys-tRNA(Cys) + 13 His-tRNA(His) + 20 Tyr-tRNA(Tyr) + 27 Ala-tRNA(Ala) + 13 Asn-tRNA(Asn) + 17 Gln-tRNA(Gln) + 37 Gly-tRNA(Gly) + 36 Lys-tRNA(Lys) + 28 Phe-tRNA(Phe) + 30 Pro-tRNA(Pro) + 42 Ser-tRNA(Ser) + 25 Thr-tRNA(Thr) + 32 Asp-tRNA(Asp) + 17 s_0428 + 35 s_0748 -> 1994 H+ + 997 ADP + 1994 phosphate + 997 GDP + 27 tRNA(Val), cytoplasmic + 37 tRNA(Ile), cytoplasmic + 38 tRNA(Leu), cytoplasmic + 8 tRNA(Trp), cytoplasmic + 11 tRNA(Met), cytoplasmic + 5 tRNA(Cys), cytoplasmic + 13 tRNA(His), cytoplasmic + 20 tRNA(Tyr), cytoplasmic + 27 tRNA(Ala), cytoplasmic + 13 tRNA(Asn), cytoplasmic + 17 tRNA(Gln), cytoplasmic + 37 tRNA(Gly), cytoplasmic + 36 tRNA(Lys), cytoplasmic + 28 tRNA(Phe), cytoplasmic + 30 tRNA(Pro), cytoplasmic + 42 tRNA(Ser), cytoplasmic + 25 tRNA(Thr), cytoplasmic + 32 tRNA(Asp), cytoplasmic + KLMA 20259 peptide + 17 s_1583 + 35 s_1591  (cytoplasm)

14949. r_KLMA_20262_peptide_translation
   551 ATP + 1102 H2O + 551 GTP + 17 Val-tRNA(Val) + 18 Ile-tRNA(Ile) + 32 Leu-tRNA(Leu) + Trp-tRNA(Trp) + 6 Met-tRNA(Met) + 3 Cys-tRNA(Cys) + 7 His-tRNA(His) + 4 Tyr-tRNA(Tyr) + 15 Ala-tRNA(Ala) + 7 Asn-tRNA(Asn) + 6 Gln-tRNA(Gln) + 21 Gly-tRNA(Gly) + 12 Lys-tRNA(Lys) + 29 Phe-tRNA(Phe) + 15 Pro-tRNA(Pro) + 31 Ser-tRNA(Ser) + 12 Thr-tRNA(Thr) + 17 Asp-tRNA(Asp) + 14 s_0428 + 8 s_0748 -> 1102 H+ + 551 ADP + 1102 phosphate + 551 GDP + 17 tRNA(Val), cytoplasmic + 18 tRNA(Ile), cytoplasmic + 32 tRNA(Leu), cytoplasmic + tRNA(Trp), cytoplasmic + 6 tRNA(Met), cytoplasmic + 3 tRNA(Cys), cytoplasmic + 7 tRNA(His), cytoplasmic + 4 tRNA(Tyr), cytoplasmic + 15 tRNA(Ala), cytoplasmic + 7 tRNA(Asn), cytoplasmic + 6 tRNA(Gln), cytoplasmic + 21 tRNA(Gly), cytoplasmic + 12 tRNA(Lys), cytoplasmic + 29 tRNA(Phe), cytoplasmic + 15 tRNA(Pro), cytoplasmic + 31 tRNA(Ser), cytoplasmic + 12 tRNA(Thr), cytoplasmic + 17 tRNA(Asp), cytoplasmic + KLMA 20262 peptide + 14 s_1583 + 8 s_1591  (cytoplasm)

14950. r_KLMA_20263_peptide_translation
   1473 ATP + 2946 H2O + 1473 GTP + 37 Val-tRNA(Val) + 48 Ile-tRNA(Ile) + 80 Leu-tRNA(Leu) + 8 Trp-tRNA(Trp) + 18 Met-tRNA(Met) + 7 Cys-tRNA(Cys) + 19 His-tRNA(His) + 29 Tyr-tRNA(Tyr) + 40 Ala-tRNA(Ala) + 31 Asn-tRNA(Asn) + 34 Gln-tRNA(Gln) + 52 Gly-tRNA(Gly) + 54 Lys-tRNA(Lys) + 37 Phe-tRNA(Phe) + 26 Pro-tRNA(Pro) + 45 Ser-tRNA(Ser) + 57 Thr-tRNA(Thr) + 48 Asp-tRNA(Asp) + 30 s_0428 + 36 s_0748 -> 2946 H+ + 1473 ADP + 2946 phosphate + 1473 GDP + 37 tRNA(Val), cytoplasmic + 48 tRNA(Ile), cytoplasmic + 80 tRNA(Leu), cytoplasmic + 8 tRNA(Trp), cytoplasmic + 18 tRNA(Met), cytoplasmic + 7 tRNA(Cys), cytoplasmic + 19 tRNA(His), cytoplasmic + 29 tRNA(Tyr), cytoplasmic + 40 tRNA(Ala), cytoplasmic + 31 tRNA(Asn), cytoplasmic + 34 tRNA(Gln), cytoplasmic + 52 tRNA(Gly), cytoplasmic + 54 tRNA(Lys), cytoplasmic + 37 tRNA(Phe), cytoplasmic + 26 tRNA(Pro), cytoplasmic + 45 tRNA(Ser), cytoplasmic + 57 tRNA(Thr), cytoplasmic + 48 tRNA(Asp), cytoplasmic + KLMA 20263 peptide + 30 s_1583 + 36 s_1591  (cytoplasm)

14951. r_KLMA_20272_peptide_translation
   1777 ATP + 3554 H2O + 1777 GTP + 50 Val-tRNA(Val) + 65 Ile-tRNA(Ile) + 74 Leu-tRNA(Leu) + 21 Trp-tRNA(Trp) + 20 Met-tRNA(Met) + 5 Cys-tRNA(Cys) + 24 His-tRNA(His) + 43 Tyr-tRNA(Tyr) + 41 Ala-tRNA(Ala) + 57 Asn-tRNA(Asn) + 29 Gln-tRNA(Gln) + 41 Gly-tRNA(Gly) + 56 Lys-tRNA(Lys) + 51 Phe-tRNA(Phe) + 50 Pro-tRNA(Pro) + 60 Ser-tRNA(Ser) + 50 Thr-tRNA(Thr) + 64 Asp-tRNA(Asp) + 42 s_0428 + 45 s_0748 -> 3554 H+ + 1777 ADP + 3554 phosphate + 1777 GDP + 50 tRNA(Val), cytoplasmic + 65 tRNA(Ile), cytoplasmic + 74 tRNA(Leu), cytoplasmic + 21 tRNA(Trp), cytoplasmic + 20 tRNA(Met), cytoplasmic + 5 tRNA(Cys), cytoplasmic + 24 tRNA(His), cytoplasmic + 43 tRNA(Tyr), cytoplasmic + 41 tRNA(Ala), cytoplasmic + 57 tRNA(Asn), cytoplasmic + 29 tRNA(Gln), cytoplasmic + 41 tRNA(Gly), cytoplasmic + 56 tRNA(Lys), cytoplasmic + 51 tRNA(Phe), cytoplasmic + 50 tRNA(Pro), cytoplasmic + 60 tRNA(Ser), cytoplasmic + 50 tRNA(Thr), cytoplasmic + 64 tRNA(Asp), cytoplasmic + KLMA 20272 peptide + 42 s_1583 + 45 s_1591  (cytoplasm)

14952. r_KLMA_20276_peptide_translation
   1233 ATP + 2466 H2O + 1233 GTP + 35 Val-tRNA(Val) + 38 Ile-tRNA(Ile) + 66 Leu-tRNA(Leu) + 13 Trp-tRNA(Trp) + 13 Met-tRNA(Met) + 12 Cys-tRNA(Cys) + 17 His-tRNA(His) + 22 Tyr-tRNA(Tyr) + 30 Ala-tRNA(Ala) + 29 Asn-tRNA(Asn) + 27 Gln-tRNA(Gln) + 31 Gly-tRNA(Gly) + 35 Lys-tRNA(Lys) + 25 Phe-tRNA(Phe) + 35 Pro-tRNA(Pro) + 49 Ser-tRNA(Ser) + 28 Thr-tRNA(Thr) + 41 Asp-tRNA(Asp) + 25 s_0428 + 45 s_0748 -> 2466 H+ + 1233 ADP + 2466 phosphate + 1233 GDP + 35 tRNA(Val), cytoplasmic + 38 tRNA(Ile), cytoplasmic + 66 tRNA(Leu), cytoplasmic + 13 tRNA(Trp), cytoplasmic + 13 tRNA(Met), cytoplasmic + 12 tRNA(Cys), cytoplasmic + 17 tRNA(His), cytoplasmic + 22 tRNA(Tyr), cytoplasmic + 30 tRNA(Ala), cytoplasmic + 29 tRNA(Asn), cytoplasmic + 27 tRNA(Gln), cytoplasmic + 31 tRNA(Gly), cytoplasmic + 35 tRNA(Lys), cytoplasmic + 25 tRNA(Phe), cytoplasmic + 35 tRNA(Pro), cytoplasmic + 49 tRNA(Ser), cytoplasmic + 28 tRNA(Thr), cytoplasmic + 41 tRNA(Asp), cytoplasmic + KLMA 20276 peptide + 25 s_1583 + 45 s_1591  (cytoplasm)

14953. r_KLMA_20278_peptide_translation
   707 ATP + 1414 H2O + 707 GTP + 31 Val-tRNA(Val) + 22 Ile-tRNA(Ile) + 25 Leu-tRNA(Leu) + Trp-tRNA(Trp) + 12 Met-tRNA(Met) + Cys-tRNA(Cys) + 2 His-tRNA(His) + 13 Tyr-tRNA(Tyr) + 38 Ala-tRNA(Ala) + 11 Asn-tRNA(Asn) + 13 Gln-tRNA(Gln) + 22 Gly-tRNA(Gly) + 18 Lys-tRNA(Lys) + 18 Phe-tRNA(Phe) + 16 Pro-tRNA(Pro) + 25 Ser-tRNA(Ser) + 21 Thr-tRNA(Thr) + 19 Asp-tRNA(Asp) + 17 s_0428 + 28 s_0748 -> 1414 H+ + 707 ADP + 1414 phosphate + 707 GDP + 31 tRNA(Val), cytoplasmic + 22 tRNA(Ile), cytoplasmic + 25 tRNA(Leu), cytoplasmic + tRNA(Trp), cytoplasmic + 12 tRNA(Met), cytoplasmic + tRNA(Cys), cytoplasmic + 2 tRNA(His), cytoplasmic + 13 tRNA(Tyr), cytoplasmic + 38 tRNA(Ala), cytoplasmic + 11 tRNA(Asn), cytoplasmic + 13 tRNA(Gln), cytoplasmic + 22 tRNA(Gly), cytoplasmic + 18 tRNA(Lys), cytoplasmic + 18 tRNA(Phe), cytoplasmic + 16 tRNA(Pro), cytoplasmic + 25 tRNA(Ser), cytoplasmic + 21 tRNA(Thr), cytoplasmic + 19 tRNA(Asp), cytoplasmic + KLMA 20278 peptide + 17 s_1583 + 28 s_1591  (cytoplasm)

14954. r_KLMA_20284_peptide_translation
   1147 ATP + 2294 H2O + 1147 GTP + 40 Val-tRNA(Val) + 35 Ile-tRNA(Ile) + 64 Leu-tRNA(Leu) + 21 Trp-tRNA(Trp) + 17 Met-tRNA(Met) + 8 Cys-tRNA(Cys) + 11 His-tRNA(His) + 30 Tyr-tRNA(Tyr) + 40 Ala-tRNA(Ala) + 27 Asn-tRNA(Asn) + 15 Gln-tRNA(Gln) + 35 Gly-tRNA(Gly) + 27 Lys-tRNA(Lys) + 31 Phe-tRNA(Phe) + 16 Pro-tRNA(Pro) + 42 Ser-tRNA(Ser) + 36 Thr-tRNA(Thr) + 19 Asp-tRNA(Asp) + 28 s_0428 + 31 s_0748 -> 2294 H+ + 1147 ADP + 2294 phosphate + 1147 GDP + 40 tRNA(Val), cytoplasmic + 35 tRNA(Ile), cytoplasmic + 64 tRNA(Leu), cytoplasmic + 21 tRNA(Trp), cytoplasmic + 17 tRNA(Met), cytoplasmic + 8 tRNA(Cys), cytoplasmic + 11 tRNA(His), cytoplasmic + 30 tRNA(Tyr), cytoplasmic + 40 tRNA(Ala), cytoplasmic + 27 tRNA(Asn), cytoplasmic + 15 tRNA(Gln), cytoplasmic + 35 tRNA(Gly), cytoplasmic + 27 tRNA(Lys), cytoplasmic + 31 tRNA(Phe), cytoplasmic + 16 tRNA(Pro), cytoplasmic + 42 tRNA(Ser), cytoplasmic + 36 tRNA(Thr), cytoplasmic + 19 tRNA(Asp), cytoplasmic + KLMA 20284 peptide + 28 s_1583 + 31 s_1591  (cytoplasm)

14955. r_KLMA_20288_peptide_translation
   989 ATP + 1978 H2O + 989 GTP + 38 Val-tRNA(Val) + 41 Ile-tRNA(Ile) + 49 Leu-tRNA(Leu) + 4 Trp-tRNA(Trp) + 7 Met-tRNA(Met) + 2 Cys-tRNA(Cys) + 13 His-tRNA(His) + 14 Tyr-tRNA(Tyr) + 34 Ala-tRNA(Ala) + 22 Asn-tRNA(Asn) + 11 Gln-tRNA(Gln) + 34 Gly-tRNA(Gly) + 42 Lys-tRNA(Lys) + 16 Phe-tRNA(Phe) + 20 Pro-tRNA(Pro) + 35 Ser-tRNA(Ser) + 32 Thr-tRNA(Thr) + 36 Asp-tRNA(Asp) + 13 s_0428 + 31 s_0748 -> 1978 H+ + 989 ADP + 1978 phosphate + 989 GDP + 38 tRNA(Val), cytoplasmic + 41 tRNA(Ile), cytoplasmic + 49 tRNA(Leu), cytoplasmic + 4 tRNA(Trp), cytoplasmic + 7 tRNA(Met), cytoplasmic + 2 tRNA(Cys), cytoplasmic + 13 tRNA(His), cytoplasmic + 14 tRNA(Tyr), cytoplasmic + 34 tRNA(Ala), cytoplasmic + 22 tRNA(Asn), cytoplasmic + 11 tRNA(Gln), cytoplasmic + 34 tRNA(Gly), cytoplasmic + 42 tRNA(Lys), cytoplasmic + 16 tRNA(Phe), cytoplasmic + 20 tRNA(Pro), cytoplasmic + 35 tRNA(Ser), cytoplasmic + 32 tRNA(Thr), cytoplasmic + 36 tRNA(Asp), cytoplasmic + KLMA 20288 peptide + 13 s_1583 + 31 s_1591  (cytoplasm)

14956. r_KLMA_20290_peptide_translation
   689 ATP + 1378 H2O + 689 GTP + 21 Val-tRNA(Val) + 27 Ile-tRNA(Ile) + 33 Leu-tRNA(Leu) + 2 Trp-tRNA(Trp) + 8 Met-tRNA(Met) + 9 Cys-tRNA(Cys) + 10 His-tRNA(His) + 14 Tyr-tRNA(Tyr) + 33 Ala-tRNA(Ala) + 8 Asn-tRNA(Asn) + 7 Gln-tRNA(Gln) + 28 Gly-tRNA(Gly) + 20 Lys-tRNA(Lys) + 14 Phe-tRNA(Phe) + 19 Pro-tRNA(Pro) + 19 Ser-tRNA(Ser) + 9 Thr-tRNA(Thr) + 22 Asp-tRNA(Asp) + 19 s_0428 + 22 s_0748 -> 1378 H+ + 689 ADP + 1378 phosphate + 689 GDP + 21 tRNA(Val), cytoplasmic + 27 tRNA(Ile), cytoplasmic + 33 tRNA(Leu), cytoplasmic + 2 tRNA(Trp), cytoplasmic + 8 tRNA(Met), cytoplasmic + 9 tRNA(Cys), cytoplasmic + 10 tRNA(His), cytoplasmic + 14 tRNA(Tyr), cytoplasmic + 33 tRNA(Ala), cytoplasmic + 8 tRNA(Asn), cytoplasmic + 7 tRNA(Gln), cytoplasmic + 28 tRNA(Gly), cytoplasmic + 20 tRNA(Lys), cytoplasmic + 14 tRNA(Phe), cytoplasmic + 19 tRNA(Pro), cytoplasmic + 19 tRNA(Ser), cytoplasmic + 9 tRNA(Thr), cytoplasmic + 22 tRNA(Asp), cytoplasmic + KLMA 20290 peptide + 19 s_1583 + 22 s_1591  (cytoplasm)

14957. r_KLMA_20296_peptide_translation
   715 ATP + 1430 H2O + 715 GTP + 23 Val-tRNA(Val) + 31 Ile-tRNA(Ile) + 21 Leu-tRNA(Leu) + 3 Trp-tRNA(Trp) + 9 Met-tRNA(Met) + 3 Cys-tRNA(Cys) + 9 His-tRNA(His) + 14 Tyr-tRNA(Tyr) + 24 Ala-tRNA(Ala) + 14 Asn-tRNA(Asn) + 7 Gln-tRNA(Gln) + 24 Gly-tRNA(Gly) + 23 Lys-tRNA(Lys) + 12 Phe-tRNA(Phe) + 17 Pro-tRNA(Pro) + 36 Ser-tRNA(Ser) + 26 Thr-tRNA(Thr) + 23 Asp-tRNA(Asp) + 19 s_0428 + 19 s_0748 -> 1430 H+ + 715 ADP + 1430 phosphate + 715 GDP + 23 tRNA(Val), cytoplasmic + 31 tRNA(Ile), cytoplasmic + 21 tRNA(Leu), cytoplasmic + 3 tRNA(Trp), cytoplasmic + 9 tRNA(Met), cytoplasmic + 3 tRNA(Cys), cytoplasmic + 9 tRNA(His), cytoplasmic + 14 tRNA(Tyr), cytoplasmic + 24 tRNA(Ala), cytoplasmic + 14 tRNA(Asn), cytoplasmic + 7 tRNA(Gln), cytoplasmic + 24 tRNA(Gly), cytoplasmic + 23 tRNA(Lys), cytoplasmic + 12 tRNA(Phe), cytoplasmic + 17 tRNA(Pro), cytoplasmic + 36 tRNA(Ser), cytoplasmic + 26 tRNA(Thr), cytoplasmic + 23 tRNA(Asp), cytoplasmic + KLMA 20296 peptide + 19 s_1583 + 19 s_1591  (cytoplasm)

14958. r_KLMA_20304_peptide_translation
   717 ATP + 1434 H2O + 717 GTP + 34 Val-tRNA(Val) + 24 Ile-tRNA(Ile) + 36 Leu-tRNA(Leu) + 3 Trp-tRNA(Trp) + 5 Met-tRNA(Met) + 4 Cys-tRNA(Cys) + 7 His-tRNA(His) + 9 Tyr-tRNA(Tyr) + 25 Ala-tRNA(Ala) + 12 Asn-tRNA(Asn) + 21 Gln-tRNA(Gln) + 28 Gly-tRNA(Gly) + 25 Lys-tRNA(Lys) + 13 Phe-tRNA(Phe) + 11 Pro-tRNA(Pro) + 38 Ser-tRNA(Ser) + 25 Thr-tRNA(Thr) + 18 Asp-tRNA(Asp) + 6 s_0428 + 14 s_0748 -> 1434 H+ + 717 ADP + 1434 phosphate + 717 GDP + 34 tRNA(Val), cytoplasmic + 24 tRNA(Ile), cytoplasmic + 36 tRNA(Leu), cytoplasmic + 3 tRNA(Trp), cytoplasmic + 5 tRNA(Met), cytoplasmic + 4 tRNA(Cys), cytoplasmic + 7 tRNA(His), cytoplasmic + 9 tRNA(Tyr), cytoplasmic + 25 tRNA(Ala), cytoplasmic + 12 tRNA(Asn), cytoplasmic + 21 tRNA(Gln), cytoplasmic + 28 tRNA(Gly), cytoplasmic + 25 tRNA(Lys), cytoplasmic + 13 tRNA(Phe), cytoplasmic + 11 tRNA(Pro), cytoplasmic + 38 tRNA(Ser), cytoplasmic + 25 tRNA(Thr), cytoplasmic + 18 tRNA(Asp), cytoplasmic + KLMA 20304 peptide + 6 s_1583 + 14 s_1591  (cytoplasm)

14959. r_KLMA_20305_peptide_translation
   941 ATP + 1882 H2O + 941 GTP + 32 Val-tRNA(Val) + 29 Ile-tRNA(Ile) + 39 Leu-tRNA(Leu) + 2 Trp-tRNA(Trp) + 12 Met-tRNA(Met) + 4 Cys-tRNA(Cys) + 13 His-tRNA(His) + 21 Tyr-tRNA(Tyr) + 38 Ala-tRNA(Ala) + 19 Asn-tRNA(Asn) + 17 Gln-tRNA(Gln) + 36 Gly-tRNA(Gly) + 33 Lys-tRNA(Lys) + 18 Phe-tRNA(Phe) + 26 Pro-tRNA(Pro) + 28 Ser-tRNA(Ser) + 24 Thr-tRNA(Thr) + 22 Asp-tRNA(Asp) + 23 s_0428 + 34 s_0748 -> 1882 H+ + 941 ADP + 1882 phosphate + 941 GDP + 32 tRNA(Val), cytoplasmic + 29 tRNA(Ile), cytoplasmic + 39 tRNA(Leu), cytoplasmic + 2 tRNA(Trp), cytoplasmic + 12 tRNA(Met), cytoplasmic + 4 tRNA(Cys), cytoplasmic + 13 tRNA(His), cytoplasmic + 21 tRNA(Tyr), cytoplasmic + 38 tRNA(Ala), cytoplasmic + 19 tRNA(Asn), cytoplasmic + 17 tRNA(Gln), cytoplasmic + 36 tRNA(Gly), cytoplasmic + 33 tRNA(Lys), cytoplasmic + 18 tRNA(Phe), cytoplasmic + 26 tRNA(Pro), cytoplasmic + 28 tRNA(Ser), cytoplasmic + 24 tRNA(Thr), cytoplasmic + 22 tRNA(Asp), cytoplasmic + KLMA 20305 peptide + 23 s_1583 + 34 s_1591  (cytoplasm)

14960. r_KLMA_20308_peptide_translation
   707 ATP + 1414 H2O + 707 GTP + 23 Val-tRNA(Val) + 13 Ile-tRNA(Ile) + 49 Leu-tRNA(Leu) + 9 Trp-tRNA(Trp) + 12 Met-tRNA(Met) + 5 Cys-tRNA(Cys) + 16 His-tRNA(His) + 22 Tyr-tRNA(Tyr) + 14 Ala-tRNA(Ala) + 14 Asn-tRNA(Asn) + 14 Gln-tRNA(Gln) + 14 Gly-tRNA(Gly) + 18 Lys-tRNA(Lys) + 30 Phe-tRNA(Phe) + 20 Pro-tRNA(Pro) + 18 Ser-tRNA(Ser) + 20 Thr-tRNA(Thr) + 19 Asp-tRNA(Asp) + 10 s_0428 + 13 s_0748 -> 1414 H+ + 707 ADP + 1414 phosphate + 707 GDP + 23 tRNA(Val), cytoplasmic + 13 tRNA(Ile), cytoplasmic + 49 tRNA(Leu), cytoplasmic + 9 tRNA(Trp), cytoplasmic + 12 tRNA(Met), cytoplasmic + 5 tRNA(Cys), cytoplasmic + 16 tRNA(His), cytoplasmic + 22 tRNA(Tyr), cytoplasmic + 14 tRNA(Ala), cytoplasmic + 14 tRNA(Asn), cytoplasmic + 14 tRNA(Gln), cytoplasmic + 14 tRNA(Gly), cytoplasmic + 18 tRNA(Lys), cytoplasmic + 30 tRNA(Phe), cytoplasmic + 20 tRNA(Pro), cytoplasmic + 18 tRNA(Ser), cytoplasmic + 20 tRNA(Thr), cytoplasmic + 19 tRNA(Asp), cytoplasmic + KLMA 20308 peptide + 10 s_1583 + 13 s_1591  (cytoplasm)

14961. r_KLMA_20319_peptide_translation
   565 ATP + 1130 H2O + 565 GTP + 19 Val-tRNA(Val) + 20 Ile-tRNA(Ile) + 29 Leu-tRNA(Leu) + 6 Trp-tRNA(Trp) + 4 Met-tRNA(Met) + 3 Cys-tRNA(Cys) + 11 His-tRNA(His) + 11 Tyr-tRNA(Tyr) + 15 Ala-tRNA(Ala) + 8 Asn-tRNA(Asn) + 5 Gln-tRNA(Gln) + 19 Gly-tRNA(Gly) + 23 Lys-tRNA(Lys) + 26 Phe-tRNA(Phe) + 8 Pro-tRNA(Pro) + 30 Ser-tRNA(Ser) + 14 Thr-tRNA(Thr) + 14 Asp-tRNA(Asp) + 8 s_0428 + 9 s_0748 -> 1130 H+ + 565 ADP + 1130 phosphate + 565 GDP + 19 tRNA(Val), cytoplasmic + 20 tRNA(Ile), cytoplasmic + 29 tRNA(Leu), cytoplasmic + 6 tRNA(Trp), cytoplasmic + 4 tRNA(Met), cytoplasmic + 3 tRNA(Cys), cytoplasmic + 11 tRNA(His), cytoplasmic + 11 tRNA(Tyr), cytoplasmic + 15 tRNA(Ala), cytoplasmic + 8 tRNA(Asn), cytoplasmic + 5 tRNA(Gln), cytoplasmic + 19 tRNA(Gly), cytoplasmic + 23 tRNA(Lys), cytoplasmic + 26 tRNA(Phe), cytoplasmic + 8 tRNA(Pro), cytoplasmic + 30 tRNA(Ser), cytoplasmic + 14 tRNA(Thr), cytoplasmic + 14 tRNA(Asp), cytoplasmic + KLMA 20319 peptide + 8 s_1583 + 9 s_1591  (cytoplasm)

14962. r_KLMA_20323_peptide_translation
   889 ATP + 1778 H2O + 889 GTP + 28 Val-tRNA(Val) + 46 Ile-tRNA(Ile) + 47 Leu-tRNA(Leu) + 6 Trp-tRNA(Trp) + 15 Met-tRNA(Met) + 8 Cys-tRNA(Cys) + 12 His-tRNA(His) + 12 Tyr-tRNA(Tyr) + 21 Ala-tRNA(Ala) + 23 Asn-tRNA(Asn) + 19 Gln-tRNA(Gln) + 21 Gly-tRNA(Gly) + 30 Lys-tRNA(Lys) + 33 Phe-tRNA(Phe) + 16 Pro-tRNA(Pro) + 51 Ser-tRNA(Ser) + 26 Thr-tRNA(Thr) + 7 Asp-tRNA(Asp) + 11 s_0428 + 12 s_0748 -> 1778 H+ + 889 ADP + 1778 phosphate + 889 GDP + 28 tRNA(Val), cytoplasmic + 46 tRNA(Ile), cytoplasmic + 47 tRNA(Leu), cytoplasmic + 6 tRNA(Trp), cytoplasmic + 15 tRNA(Met), cytoplasmic + 8 tRNA(Cys), cytoplasmic + 12 tRNA(His), cytoplasmic + 12 tRNA(Tyr), cytoplasmic + 21 tRNA(Ala), cytoplasmic + 23 tRNA(Asn), cytoplasmic + 19 tRNA(Gln), cytoplasmic + 21 tRNA(Gly), cytoplasmic + 30 tRNA(Lys), cytoplasmic + 33 tRNA(Phe), cytoplasmic + 16 tRNA(Pro), cytoplasmic + 51 tRNA(Ser), cytoplasmic + 26 tRNA(Thr), cytoplasmic + 7 tRNA(Asp), cytoplasmic + KLMA 20323 peptide + 11 s_1583 + 12 s_1591  (cytoplasm)

14963. r_KLMA_20326_peptide_translation
   983 ATP + 1966 H2O + 983 GTP + 35 Val-tRNA(Val) + 44 Ile-tRNA(Ile) + 42 Leu-tRNA(Leu) + 8 Trp-tRNA(Trp) + 16 Met-tRNA(Met) + 9 Cys-tRNA(Cys) + 7 His-tRNA(His) + 18 Tyr-tRNA(Tyr) + 28 Ala-tRNA(Ala) + 14 Asn-tRNA(Asn) + 8 Gln-tRNA(Gln) + 47 Gly-tRNA(Gly) + 19 Lys-tRNA(Lys) + 48 Phe-tRNA(Phe) + 18 Pro-tRNA(Pro) + 47 Ser-tRNA(Ser) + 30 Thr-tRNA(Thr) + 16 Asp-tRNA(Asp) + 21 s_0428 + 16 s_0748 -> 1966 H+ + 983 ADP + 1966 phosphate + 983 GDP + 35 tRNA(Val), cytoplasmic + 44 tRNA(Ile), cytoplasmic + 42 tRNA(Leu), cytoplasmic + 8 tRNA(Trp), cytoplasmic + 16 tRNA(Met), cytoplasmic + 9 tRNA(Cys), cytoplasmic + 7 tRNA(His), cytoplasmic + 18 tRNA(Tyr), cytoplasmic + 28 tRNA(Ala), cytoplasmic + 14 tRNA(Asn), cytoplasmic + 8 tRNA(Gln), cytoplasmic + 47 tRNA(Gly), cytoplasmic + 19 tRNA(Lys), cytoplasmic + 48 tRNA(Phe), cytoplasmic + 18 tRNA(Pro), cytoplasmic + 47 tRNA(Ser), cytoplasmic + 30 tRNA(Thr), cytoplasmic + 16 tRNA(Asp), cytoplasmic + KLMA 20326 peptide + 21 s_1583 + 16 s_1591  (cytoplasm)

14964. r_KLMA_20331_peptide_translation
   747 ATP + 1494 H2O + 747 GTP + 21 Val-tRNA(Val) + 9 Ile-tRNA(Ile) + 37 Leu-tRNA(Leu) + 7 Trp-tRNA(Trp) + 7 Met-tRNA(Met) + 6 Cys-tRNA(Cys) + 12 His-tRNA(His) + 16 Tyr-tRNA(Tyr) + 22 Ala-tRNA(Ala) + 19 Asn-tRNA(Asn) + 16 Gln-tRNA(Gln) + 16 Gly-tRNA(Gly) + 30 Lys-tRNA(Lys) + 18 Phe-tRNA(Phe) + 27 Pro-tRNA(Pro) + 21 Ser-tRNA(Ser) + 19 Thr-tRNA(Thr) + 19 Asp-tRNA(Asp) + 17 s_0428 + 34 s_0748 -> 1494 H+ + 747 ADP + 1494 phosphate + 747 GDP + 21 tRNA(Val), cytoplasmic + 9 tRNA(Ile), cytoplasmic + 37 tRNA(Leu), cytoplasmic + 7 tRNA(Trp), cytoplasmic + 7 tRNA(Met), cytoplasmic + 6 tRNA(Cys), cytoplasmic + 12 tRNA(His), cytoplasmic + 16 tRNA(Tyr), cytoplasmic + 22 tRNA(Ala), cytoplasmic + 19 tRNA(Asn), cytoplasmic + 16 tRNA(Gln), cytoplasmic + 16 tRNA(Gly), cytoplasmic + 30 tRNA(Lys), cytoplasmic + 18 tRNA(Phe), cytoplasmic + 27 tRNA(Pro), cytoplasmic + 21 tRNA(Ser), cytoplasmic + 19 tRNA(Thr), cytoplasmic + 19 tRNA(Asp), cytoplasmic + KLMA 20331 peptide + 17 s_1583 + 34 s_1591  (cytoplasm)

14965. r_KLMA_20332_peptide_translation
   1385 ATP + 2770 H2O + 1385 GTP + 49 Val-tRNA(Val) + 37 Ile-tRNA(Ile) + 58 Leu-tRNA(Leu) + 6 Trp-tRNA(Trp) + 9 Met-tRNA(Met) + 14 Cys-tRNA(Cys) + 14 His-tRNA(His) + 33 Tyr-tRNA(Tyr) + 43 Ala-tRNA(Ala) + 38 Asn-tRNA(Asn) + 14 Gln-tRNA(Gln) + 52 Gly-tRNA(Gly) + 50 Lys-tRNA(Lys) + 33 Phe-tRNA(Phe) + 38 Pro-tRNA(Pro) + 39 Ser-tRNA(Ser) + 53 Thr-tRNA(Thr) + 51 Asp-tRNA(Asp) + 19 s_0428 + 42 s_0748 -> 2770 H+ + 1385 ADP + 2770 phosphate + 1385 GDP + 49 tRNA(Val), cytoplasmic + 37 tRNA(Ile), cytoplasmic + 58 tRNA(Leu), cytoplasmic + 6 tRNA(Trp), cytoplasmic + 9 tRNA(Met), cytoplasmic + 14 tRNA(Cys), cytoplasmic + 14 tRNA(His), cytoplasmic + 33 tRNA(Tyr), cytoplasmic + 43 tRNA(Ala), cytoplasmic + 38 tRNA(Asn), cytoplasmic + 14 tRNA(Gln), cytoplasmic + 52 tRNA(Gly), cytoplasmic + 50 tRNA(Lys), cytoplasmic + 33 tRNA(Phe), cytoplasmic + 38 tRNA(Pro), cytoplasmic + 39 tRNA(Ser), cytoplasmic + 53 tRNA(Thr), cytoplasmic + 51 tRNA(Asp), cytoplasmic + KLMA 20332 peptide + 19 s_1583 + 42 s_1591  (cytoplasm)

14966. r_KLMA_20333_peptide_translation
   1015 ATP + 2030 H2O + 1015 GTP + 37 Val-tRNA(Val) + 30 Ile-tRNA(Ile) + 50 Leu-tRNA(Leu) + 3 Trp-tRNA(Trp) + 10 Met-tRNA(Met) + 13 Cys-tRNA(Cys) + 7 His-tRNA(His) + 21 Tyr-tRNA(Tyr) + 32 Ala-tRNA(Ala) + 26 Asn-tRNA(Asn) + 16 Gln-tRNA(Gln) + 36 Gly-tRNA(Gly) + 38 Lys-tRNA(Lys) + 25 Phe-tRNA(Phe) + 24 Pro-tRNA(Pro) + 38 Ser-tRNA(Ser) + 26 Thr-tRNA(Thr) + 26 Asp-tRNA(Asp) + 13 s_0428 + 36 s_0748 -> 2030 H+ + 1015 ADP + 2030 phosphate + 1015 GDP + 37 tRNA(Val), cytoplasmic + 30 tRNA(Ile), cytoplasmic + 50 tRNA(Leu), cytoplasmic + 3 tRNA(Trp), cytoplasmic + 10 tRNA(Met), cytoplasmic + 13 tRNA(Cys), cytoplasmic + 7 tRNA(His), cytoplasmic + 21 tRNA(Tyr), cytoplasmic + 32 tRNA(Ala), cytoplasmic + 26 tRNA(Asn), cytoplasmic + 16 tRNA(Gln), cytoplasmic + 36 tRNA(Gly), cytoplasmic + 38 tRNA(Lys), cytoplasmic + 25 tRNA(Phe), cytoplasmic + 24 tRNA(Pro), cytoplasmic + 38 tRNA(Ser), cytoplasmic + 26 tRNA(Thr), cytoplasmic + 26 tRNA(Asp), cytoplasmic + KLMA 20333 peptide + 13 s_1583 + 36 s_1591  (cytoplasm)

14967. r_KLMA_20351_peptide_translation
   1073 ATP + 2146 H2O + 1073 GTP + 27 Val-tRNA(Val) + 30 Ile-tRNA(Ile) + 61 Leu-tRNA(Leu) + 4 Trp-tRNA(Trp) + 11 Met-tRNA(Met) + 5 Cys-tRNA(Cys) + 20 His-tRNA(His) + 31 Tyr-tRNA(Tyr) + 29 Ala-tRNA(Ala) + 25 Asn-tRNA(Asn) + 15 Gln-tRNA(Gln) + 25 Gly-tRNA(Gly) + 46 Lys-tRNA(Lys) + 22 Phe-tRNA(Phe) + 34 Pro-tRNA(Pro) + 34 Ser-tRNA(Ser) + 24 Thr-tRNA(Thr) + 32 Asp-tRNA(Asp) + 27 s_0428 + 34 s_0748 -> 2146 H+ + 1073 ADP + 2146 phosphate + 1073 GDP + 27 tRNA(Val), cytoplasmic + 30 tRNA(Ile), cytoplasmic + 61 tRNA(Leu), cytoplasmic + 4 tRNA(Trp), cytoplasmic + 11 tRNA(Met), cytoplasmic + 5 tRNA(Cys), cytoplasmic + 20 tRNA(His), cytoplasmic + 31 tRNA(Tyr), cytoplasmic + 29 tRNA(Ala), cytoplasmic + 25 tRNA(Asn), cytoplasmic + 15 tRNA(Gln), cytoplasmic + 25 tRNA(Gly), cytoplasmic + 46 tRNA(Lys), cytoplasmic + 22 tRNA(Phe), cytoplasmic + 34 tRNA(Pro), cytoplasmic + 34 tRNA(Ser), cytoplasmic + 24 tRNA(Thr), cytoplasmic + 32 tRNA(Asp), cytoplasmic + KLMA 20351 peptide + 27 s_1583 + 34 s_1591  (cytoplasm)

14968. r_KLMA_20354_peptide_translation
   783 ATP + 1566 H2O + 783 GTP + 30 Val-tRNA(Val) + 25 Ile-tRNA(Ile) + 39 Leu-tRNA(Leu) + 2 Trp-tRNA(Trp) + 4 Met-tRNA(Met) + 14 His-tRNA(His) + 11 Tyr-tRNA(Tyr) + 44 Ala-tRNA(Ala) + 20 Asn-tRNA(Asn) + 13 Gln-tRNA(Gln) + 29 Gly-tRNA(Gly) + 21 Lys-tRNA(Lys) + 13 Phe-tRNA(Phe) + 17 Pro-tRNA(Pro) + 31 Ser-tRNA(Ser) + 25 Thr-tRNA(Thr) + 20 Asp-tRNA(Asp) + 12 s_0428 + 21 s_0748 -> 1566 H+ + 783 ADP + 1566 phosphate + 783 GDP + 30 tRNA(Val), cytoplasmic + 25 tRNA(Ile), cytoplasmic + 39 tRNA(Leu), cytoplasmic + 2 tRNA(Trp), cytoplasmic + 4 tRNA(Met), cytoplasmic + 14 tRNA(His), cytoplasmic + 11 tRNA(Tyr), cytoplasmic + 44 tRNA(Ala), cytoplasmic + 20 tRNA(Asn), cytoplasmic + 13 tRNA(Gln), cytoplasmic + 29 tRNA(Gly), cytoplasmic + 21 tRNA(Lys), cytoplasmic + 13 tRNA(Phe), cytoplasmic + 17 tRNA(Pro), cytoplasmic + 31 tRNA(Ser), cytoplasmic + 25 tRNA(Thr), cytoplasmic + 20 tRNA(Asp), cytoplasmic + KLMA 20354 peptide + 12 s_1583 + 21 s_1591  (cytoplasm)

14969. r_KLMA_20366_peptide_translation
   1029 ATP + 2058 H2O + 1029 GTP + 45 Val-tRNA(Val) + 56 Ile-tRNA(Ile) + 54 Leu-tRNA(Leu) + 12 Trp-tRNA(Trp) + 8 Met-tRNA(Met) + 5 Cys-tRNA(Cys) + 12 His-tRNA(His) + 32 Tyr-tRNA(Tyr) + 27 Ala-tRNA(Ala) + 29 Asn-tRNA(Asn) + 10 Gln-tRNA(Gln) + 35 Gly-tRNA(Gly) + 20 Lys-tRNA(Lys) + 33 Phe-tRNA(Phe) + 21 Pro-tRNA(Pro) + 47 Ser-tRNA(Ser) + 24 Thr-tRNA(Thr) + 14 Asp-tRNA(Asp) + 7 s_0428 + 23 s_0748 -> 2058 H+ + 1029 ADP + 2058 phosphate + 1029 GDP + 45 tRNA(Val), cytoplasmic + 56 tRNA(Ile), cytoplasmic + 54 tRNA(Leu), cytoplasmic + 12 tRNA(Trp), cytoplasmic + 8 tRNA(Met), cytoplasmic + 5 tRNA(Cys), cytoplasmic + 12 tRNA(His), cytoplasmic + 32 tRNA(Tyr), cytoplasmic + 27 tRNA(Ala), cytoplasmic + 29 tRNA(Asn), cytoplasmic + 10 tRNA(Gln), cytoplasmic + 35 tRNA(Gly), cytoplasmic + 20 tRNA(Lys), cytoplasmic + 33 tRNA(Phe), cytoplasmic + 21 tRNA(Pro), cytoplasmic + 47 tRNA(Ser), cytoplasmic + 24 tRNA(Thr), cytoplasmic + 14 tRNA(Asp), cytoplasmic + KLMA 20366 peptide + 7 s_1583 + 23 s_1591  (cytoplasm)